KBase model GCF_000281175.1: genome-scale metabolic model of Caldilinea aerophila DSM 14535 = NBRC 104270

The model has 1210 reactions, 1090 metabolites and 938 genes. Metabolites by compartment: cytosol 1019, extracellular space 71.
The model file names no subsystems; reactions are grouped by the subsystem or pathway that their identifiers have in BiGG, VMH, KEGG or MetaCyc, so a group may be only a fragment of its pathway.

Subsystems (reactions, genes):
- Reactions with no subsystem: 237, 211
- Glycerophospholipid metabolism: 86, 15
- Exchange and demand reactions: 74, 0
- Purine metabolism: 59, 51
- Pyrimidine metabolism: 55, 27
- Transport: 41, 80
- Fatty acid biosynthesis: 36, 37
- Porphyrin and chlorophyll metabolism: 30, 21
- Transport, Inner Membrane: 26, 88
- Glycolysis / Gluconeogenesis: 22, 39
- Arginine and proline metabolism: 22, 25
- Glycine, serine and threonine metabolism: 21, 37
- Valine, leucine and isoleucine degradation: 20, 16
- Fatty acid elongation: 18, 7
- Phenylalanine, tyrosine and tryptophan biosynthesis: 18, 18
- Cysteine and methionine metabolism: 17, 18
- Pentose phosphate pathway: 16, 21
- Lipopolysaccharide biosynthesis: 16, 2
- Histidine metabolism: 15, 16
- Ubiquinone and other terpenoid-quinone biosynthesis: 14, 12
- Starch and sucrose metabolism: 13, 13
- Alanine, aspartate and glutamate metabolism: 13, 21
- Nicotinate and nicotinamide metabolism: 13, 7
- Amino sugar and nucleotide sugar metabolism: 13, 21
- Folate biosynthesis: 11, 5
- Pentose and glucuronate interconversions: 10, 21
- Terpenoid backbone biosynthesis: 10, 5
- Pantothenate and CoA biosynthesis: 10, 5
- Glyoxylate and dicarboxylate metabolism: 10, 11
- Galactose metabolism: 10, 21
- Lipopolysaccharide Biosynthesis / Recycling: 10, 0
- Fructose and mannose metabolism: 9, 9
- Oxidative Phosphorylation: 9, 10
- Riboflavin metabolism: 9, 2
- Valine, leucine and isoleucine biosynthesis: 9, 10
- Pyruvate metabolism: 9, 9
- Citrate cycle (TCA cycle): 8, 7
- One carbon pool by folate: 8, 6
- Peptidoglycan biosynthesis: 7, 6
- Streptomycin biosynthesis: 7, 20
- Lysine biosynthesis: 7, 4
- Alternate Carbon Metabolism: 6, 12
- Thiamine metabolism: 6, 3
- Inositol phosphate metabolism: 6, 8
- beta-Alanine metabolism: 5, 4
- Phenylalanine metabolism: 5, 8
- Vitamin B6 metabolism: 5, 8
- Propanoate metabolism: 5, 5
- Tryptophan metabolism: 5, 5
- Inorganic Ion Transport and Metabolism: 5, 15
- Fatty Acid Degradation: 5, 8
- Methane metabolism: 4, 6
- Tyrosine metabolism: 4, 3
- Cofactor and Prosthetic Group Biosynthesis: 4, 7
- Glycerolipid metabolism: 4, 14
- Carotenoid biosynthesis: 3, 1
- Sulfur metabolism: 3, 2
- Lysine degradation: 3, 7
- D-Glutamine and D-glutamate metabolism: 3, 2
- glycerol-3-phosphate to cytochrome bo oxidase electron transfer: 2, 2
- Phosphonate and phosphinate metabolism: 2, 2
- Aminobenzoate degradation: 2, 3
- L-lysine biosynthesis V: 2, 2
- superpathway of chorismate metabolism: 2, 1
- Nitrogen metabolism: 2, 2
- Citric Acid Cycle: 2, 2
- Glutathione metabolism: 2, 8
- adenosylcobalamin biosynthesis II (aerobic): 2, 2
- D-Alanine metabolism: 2, 1
- Transport, extracellular: 2, 1
- aerobic respiration I (cytochrome c): 2, 4
- long-chain fatty acid activation: 2, 7
- Valine, leucine, and isoleucine metabolism: 2, 2
- Lipid A-core biosynthesis (E. coli K-12): 2, 0
- (aminomethyl)phosphonate degradation: 1, 1
- Cysteine Metabolism: 1, 3
- Transport, Vacuolar: 1, 0
- Purine and Pyrimidine Biosynthesis: 1, 2
- poly(ribitol phosphate) wall teichoic acid biosynthesis I (B. subtilis): 1, 1
- Cyanoamino acid metabolism: 1, 1
- catechol degradation to beta-ketoadipate: 1, 1
- superpathway of phospholipid biosynthesis I (bacteria): 1, 3
- Peptidoglycan Metabolism: 1, 3
- Synthesis and degradation of ketone bodies: 1, 1
- Lipoic acid metabolism: 1, 1
- superoxide radicals degradation: 1, 1
- choline-O-sulfate degradation: 1, 1
- Polyketide sugar unit biosynthesis: 1, 1
- Taurine and hypotaurine metabolism: 1, 1
- Oxidoreduction of electron transfer metabolites: 1, 22
- rubber biosynthesis: 1, 1
- Lipids: 1, 1
- glycerol degradation V: 1, 4
- heterolactic fermentation: 1, 1
- ATP biosynthesis: 1, 4
- Biotin metabolism: 1, 1
- Butanoate metabolism: 1, 8
- acetoin degradation: 1, 6
- enterobacterial common antigen biosynthesis: 1, 2
- Selenocompound metabolism: 1, 1
- L-methionine salvage from L-homocysteine: 1, 1
- pyruvate fermentation to hexanol (engineered): 1, 1
- Carbon fixation in photosynthetic organisms: 1, 1
- Methionine and cysteine metabolism: 1, 2
- L-valine degradation I: 1, 1
- Central Metabolism: 1, 6
- Carbon fixation pathways in prokaryotes: 1, 2
- Channel-type facilitator: 1, 4
- Styrene degradation: 1, 2
- Inositol Metabolism: 1, 1
- Nucleotide Metabolism: 1, 1
- arsenic detoxification (mammals): 1, 1
- superpathway of histidine, purine, and pyrimidine biosynthesis: 1, 2
- Transport, Outer Membrane Porin: 1, 1
- Respiration: 1, 1
- sedoheptulose bisphosphate bypass: 1, 2
- pyruvate fermentation to ethanol II: 1, 1
- pentose phosphate pathway (oxidative branch) I: 1, 1
- Fatty acid activation: 1, 7
- D-arabinose degradation II: 1, 0
- Teichoic acid biosynthesis: 1, 0
- Threonine and Lysine Metabolism: 1, 0
- Fatty acid synthesis: 1, 0
- Toluene degradation: 1, 0
- L-lysine biosynthesis I: 1, 0

Biomass reaction GramNegativeBiomass auto biomass: 35.5403 H2O + 40.1102 ATP + 0.00309647 NAD + 0.00309647 NADP + 0.00309647 CoA + 0.00309647 FAD + 0.00309647 Pyridoxal phosphate + 0.00309647 S-Adenosyl-L-methionine + 0.219088 L-Glutamate + 0.00309647 Heme + 0.00309647 Mn2+ + 0.50987 Glycine + 0.00309647 Zn2+ + 0.427934 L-Alanine + 0.135407 GTP + 0.285438 L-Lysine + 0.200831 L-Aspartate + 0.00309647 GSH + 0.00309647 Sulfate + 0.246697 L-Arginine + 0.0841036 CTP + 0.219088 L-Glutamine + 0.179456 L-Serine + 0.00309647 TPP + 0.00309647 Cu2+ + 0.127801 L-Methionine + 0.0908319 UTP + 0.00309647 Ca2+ + 0.0472019 L-Tryptophan + 0.154519 L-Phenylalanine + 0.120677 L-Tyrosine + 0.0761465 L-Cysteine + 0.00309647 Tetrahydrofolate + 0.00309647 Cl- + 0.375389 L-Leucine + 0.0131998 dATP + 0.00309647 Putrescine + 0.0792636 L-Histidine + 0.184355 L-Proline + 0.200831 L-Asparagine + 0.00309647 Co2+ + 0.352233 L-Valine + 0.211073 L-Threonine + 0.00309647 Calomide + 0.00309647 10-Formyltetrahydrofolate + 0.00309647 K+ + 0.00309647 Riboflavin + 0.0188386 dGTP + 0.00309647 Mg + 0.00309647 Spermidine + 0.241799 L-Isoleucine + 0.00309647 5-Methyltetrahydrofolate + 0.0188386 dCTP + 0.0131998 TTP + 0.00309647 Siroheme + 0.0250106 Bactoprenyl diphosphate + 0.00309647 Fe2+ + 0.00309647 fe3 + 0.00309647 ACP + 0.00309647 2-Demethylmenaquinone 8 + 0.0250106 core oligosaccharide lipid A + 0.00309647 Menaquinone 8 + 0.010648 phosphatidylethanolamine dioctadecanoyl + 0.010648 Phosphatidylglycerol dioctadecanoyl + 0.00309647 Ubiquinone-8 + 0.0250106 Peptidoglycan polymer (n subunits) + 0.010648 Diisoheptadecanoylphosphatidylethanolamine + 0.010648 Dianteisoheptadecanoylphosphatidylethanolamine + 0.010648 Diisoheptadecanoylphosphatidylglycerol + 0.010648 Dianteisoheptadecanoylphosphatidylglycerol + 0.010648 Stearoylcardiolipin (B. subtilis) + 0.010648 Isoheptadecanoylcardiolipin (B. subtilis) + 0.010648 Anteisoheptadecanoylcardiolipin (B. subtilis) + Protein biosynthesis + DNA replication + RNA transcription => 40 ADP + 39.9969 Phosphate + 0.484595 PPi + 40 H+ + 0.00309647 Dimethylbenzimidazole + 0.00309647 Cobinamide + Biomass + 0.00309647 apo-ACP + 0.0250106 Peptidoglycan polymer (n-1 subunits)